Alternate Carbon Metabolism in an organism or community that the file does not name (part 1 of 2)
Subsystem of P1_G12 (Mvgnu/glyclact), a genome-scale metabolic model of an organism or community that the file does not name. It holds 209 reactions and 227 genes.
The model file names no subsystems; reactions are grouped by the subsystem or pathway that their identifiers have in BiGG, VMH, KEGG or MetaCyc, so a group may be only a fragment of its pathway.

1. S-Propane-1,2-diol facilitated transport (12PPDt)
   (S)-Propane-1,2-diol [extracellular space] <=> (S)-Propane-1,2-diol [cytosol]
   Genes: KJGGLKMO_01203

2. Lacaldehyde reductase (S-propane-1,2-diol forming) (LCARS), EC 1.1.1.77
   H+ + L-Lactaldehyde + Nicotinamide adenine dinucleotide - reduced <=> (S)-Propane-1,2-diol + Nicotinamide adenine dinucleotide  (cytosol)
   Genes: KJGGLKMO_02206

3. Propanediol dehydratase (PPDD), EC 4.2.1.28
   (S)-Propane-1,2-diol => H2O + Propanal  (cytosol)
   Genes: (KJGGLKMO_01206 and KJGGLKMO_01207 and KJGGLKMO_01208) or (KJGGLKMO_01206 and KJGGLKMO_01207 and KJGGLKMO_01208 and KJGGLKMO_01209 and KJGGLKMO_01210)

4. Aldehyde dehydrogenase (propanal, NADP) (ALDD3y)
   H2O + Nicotinamide adenine dinucleotide phosphate + Propanal => 2 H+ + Nicotinamide adenine dinucleotide phosphate - reduced + Propionate (n-C3:0)  (cytosol)
   Genes: KJGGLKMO_02418 or KJGGLKMO_02741 or KJGGLKMO_03680

5. Acetate-CoA ligase (ADP-forming) (ACCOAL), EC 6.2.1.13
   ATP + Coenzyme A + Propionate (n-C3:0) => ADP + Phosphate + Propanoyl-CoA  (cytosol)
   Genes: KJGGLKMO_01737 or KJGGLKMO_04277

6. 2-methylcitrate synthase (MCITS), EC 2.3.3.5
   H2O + Oxaloacetate + Propanoyl-CoA => 2-Methylcitrate + Coenzyme A + H+  (cytosol)
   Genes: KJGGLKMO_01735

7. 2-methylcitrate dehydratase (MCITD), EC 4.2.1.79
   2-Methylcitrate => Cis-2-Methylaconitate + H2O  (cytosol)
   Genes: KJGGLKMO_01736

8. 2-methylisocitrate dehydratase (MICITDr), EC 4.2.1.99
   Cis-2-Methylaconitate + H2O <=> Methylisocitrate  (cytosol)
   Genes: KJGGLKMO_03450

9. Methylisocitrate lyase (MCITL2), EC 4.1.3.30
   Methylisocitrate <=> Pyruvate + Succinate  (cytosol)
   Genes: KJGGLKMO_01734

10. 2-dehydro-3-deoxy-6-phosphogalactonate aldolase (DDPGALA), EC 4.1.2.21, 4.1.2.55
   2-Dehydro-3-deoxy-D-galactonate 6-phosphate <=> Glyceraldehyde 3-phosphate + Pyruvate  (cytosol)

11. Glyceraldehyde-3-phosphate phosphatase (GAPP)
   Glyceraldehyde 3-phosphate + H2O => D-Glyceraldehyde + Phosphate  (cytosol)
   Genes: KJGGLKMO_00241

12. Alcohol dehydrogenase (glycerol) (ALCD19), EC 1.1.1.21, 1.1.1.72
   D-Glyceraldehyde + H+ + Nicotinamide adenine dinucleotide - reduced <=> Glycerol + Nicotinamide adenine dinucleotide  (cytosol)
   Genes: KJGGLKMO_00672 or KJGGLKMO_00826 or KJGGLKMO_04540

13. Glycerol dehydrogenase (GLYCDx), EC 1.1.1.6
   Glycerol + Nicotinamide adenine dinucleotide => Dihydroxyacetone + H+ + Nicotinamide adenine dinucleotide - reduced  (cytosol)
   Genes: KJGGLKMO_02021 or KJGGLKMO_02494 or KJGGLKMO_04485

14. Dihydroxyacetone phosphotransferase (DHAPT), EC 2.7.1.121
   Dihydroxyacetone + Phosphoenolpyruvate => Dihydroxyacetone phosphate + Pyruvate  (cytosol)
   Genes: KJGGLKMO_00881 and KJGGLKMO_00882 and KJGGLKMO_00883 and KJGGLKMO_03872 and KJGGLKMO_03873

15. Alkaline phosphatase (ALKP), EC 3.1.3.1, 3.1.3.2
   Dihydroxyacetone phosphate + H2O => Dihydroxyacetone + Phosphate  (cytosol)
   Genes: KJGGLKMO_01557 or KJGGLKMO_04467

16. L-fuculose 1-phosphate aldolase (FCLPA), EC 4.1.2.17
   L-Fuculose 1-phosphate <=> Dihydroxyacetone phosphate + L-Lactaldehyde  (cytosol)
   Genes: KJGGLKMO_02207

17. Glycerol-3-phosphate dehydrogenase (NADP) (G3PD2), EC 1.1.1.94
   Glycerol 3-phosphate + Nicotinamide adenine dinucleotide phosphate <=> Dihydroxyacetone phosphate + H+ + Nicotinamide adenine dinucleotide phosphate - reduced  (cytosol)
   Genes: KJGGLKMO_02723

18. Rhamnulose-1-phosphate aldolase (RMPA), EC 4.1.2.19
   L-Rhamnulose 1-phosphate <=> Dihydroxyacetone phosphate + L-Lactaldehyde  (cytosol)
   Genes: KJGGLKMO_04539

19. Tagatose-bisphosphate aldolase (TGBPA), EC 4.1.2.40
   D-Tagatose 1,6-biphosphate <=> Dihydroxyacetone phosphate + Glyceraldehyde 3-phosphate  (cytosol)
   Genes: KJGGLKMO_02678 or KJGGLKMO_04298 or (KJGGLKMO_04064 and KJGGLKMO_04071)

20. Lactaldehyde dehydrogenase (LCADi), EC 1.2.1.22
   H2O + L-Lactaldehyde + Nicotinamide adenine dinucleotide => 2 H+ + L-Lactate + Nicotinamide adenine dinucleotide - reduced  (cytosol)
   Genes: KJGGLKMO_00694

21. Glycerol kinase (GLYK), EC 2.7.1.30
   ATP + Glycerol => ADP + Glycerol 3-phosphate + H+  (cytosol)
   Genes: KJGGLKMO_04509

22. Glycerol-3-phosphatase (G3PT), EC 3.1.3.2, 3.1.3.21
   Glycerol 3-phosphate + H2O => Glycerol + Phosphate  (cytosol)
   Genes: KJGGLKMO_02983 or KJGGLKMO_03144

23. Propanoyl-CoA: succinate CoA-transferase (PPCSCT), EC 2.8.3.1
   Propanoyl-CoA + Succinate => Propionate (n-C3:0) + Succinyl-CoA  (cytosol)
   Genes: KJGGLKMO_02327

24. Propionate kinase (PPAKr), EC 2.7.2.15
   ADP + Propanoyl phosphate <=> ATP + Propionate (n-C3:0)  (cytosol)
   Genes: KJGGLKMO_01223 or KJGGLKMO_01536 or KJGGLKMO_02537

25. Methylmalonyl-CoA mutase (MMM)
   Succinyl-CoA => (S)-Methylmalonyl-CoA  (cytosol)
   Genes: KJGGLKMO_02324

26. Methylmalonyl-CoA decarboxylase (MMCD), EC 4.1.1.41, 4.1.1.9
   H+ + (S)-Methylmalonyl-CoA => CO2 + Propanoyl-CoA  (cytosol)
   Genes: KJGGLKMO_02326

27. Propanoyl-CoA:NADP+ 2-oxidoreductase (PCNO), EC 1.3.1.-, 1.3.1.84
   Nicotinamide adenine dinucleotide phosphate + Propanoyl-CoA <=> H+ + Nicotinamide adenine dinucleotide phosphate - reduced + Propenoyl-CoA  (cytosol)
   Genes: KJGGLKMO_04179

28. Phosphate acetyltransferase (PTA2), EC 2.3.1.222, 2.3.1.8
   Phosphate + Propanoyl-CoA => Coenzyme A + Propanoyl phosphate  (cytosol)
   Genes: KJGGLKMO_01213 or KJGGLKMO_01537

29. Methylmalonyl-CoA epimerase (MME), EC 5.1.99.1
   (R)-Methylmalonyl-CoA <=> (S)-Methylmalonyl-CoA  (cytosol)

30. Methylmalonyl-CoA mutase (MMM2), EC 5.4.99.2
   Succinyl-CoA => (R)-Methylmalonyl-CoA  (cytosol)
   Genes: KJGGLKMO_02324

31. 1,3-propanediol dehydrogenase (13PPDH2)
   3-Hydroxypropanal + H+ + Nicotinamide adenine dinucleotide phosphate - reduced <=> 1,3-Propanediol + Nicotinamide adenine dinucleotide phosphate  (cytosol)
   Genes: KJGGLKMO_02418

32. 2-dehydro-D-gluconate reductase (NADH) (2DGLCNRx)
   2-Dehydro-D-gluconate + H+ + Nicotinamide adenine dinucleotide - reduced => D-Gluconate + Nicotinamide adenine dinucleotide  (cytosol)
   Genes: KJGGLKMO_02776

33. 5-keto-D-gluconate 5-reductase (5DKGR)
   D-Gluconate + Nicotinamide adenine dinucleotide <=> 5-Dehydro-D-gluconate + H+ + Nicotinamide adenine dinucleotide - reduced  (cytosol)
   Genes: KJGGLKMO_02268 or KJGGLKMO_03504

34. 5-dehydro-D-gluconate reductase (5DGLCNR), EC 1.1.1.69
   5-Dehydro-D-gluconate + H+ + Nicotinamide adenine dinucleotide phosphate - reduced => D-Gluconate + Nicotinamide adenine dinucleotide phosphate  (cytosol)
   Genes: KJGGLKMO_01135 or KJGGLKMO_03504

35. Gluconokinase (GNK), EC 2.7.1.12
   ATP + D-Gluconate => 6-Phospho-D-gluconate + ADP + H+  (cytosol)
   Genes: KJGGLKMO_02883

36. Phosphogluconate phosphatase (GNP)
   6-Phospho-D-gluconate + H2O => D-Gluconate + Phosphate  (cytosol)
   Genes: KJGGLKMO_02575 or KJGGLKMO_04467

37. L-idonate 5-dehydrogenase (IDOND), EC 1.1.1.264, 1.1.1.366
   5-Dehydro-D-gluconate + H+ + Nicotinamide adenine dinucleotide - reduced <=> L-Idonate + Nicotinamide adenine dinucleotide  (cytosol)

38. 2-dehydro-D-gluconate reductase (NADPH) (2DGLCNRy), EC 1.1.1.215
   2-Dehydro-D-gluconate + H+ + Nicotinamide adenine dinucleotide phosphate - reduced => D-Gluconate + Nicotinamide adenine dinucleotide phosphate  (cytosol)
   Genes: KJGGLKMO_02776

39. 2-Inosose dehydratase (2INSD), EC 4.2.1.44
   2-Inosose => D-2,3-Diketo 4-deoxy-epi-inositol + H2O  (cytosol)
   Genes: KJGGLKMO_04383

40. 3-hydroxycinnamate hydroxylase (3HCINNMH), EC 1.14.13.127
   3-hydroxycinnamic acid + H+ + Nicotinamide adenine dinucleotide - reduced + O2 => 2,3-dihydroxicinnamic acid + H2O + Nicotinamide adenine dinucleotide  (cytosol)
   Genes: KJGGLKMO_01751

41. 2,3-dihydroxycinnamate 1,2-dioxygenase (DHCINDO), EC 1.13.11.16
   2,3-dihydroxicinnamic acid + O2 => H+ + 2-hydroxy-6-ketononatrienedioate  (cytosol)
   Genes: KJGGLKMO_01752

42. 2-hydroxy-6-ketononotrienedioate hydrolase (HKNTDH), EC 3.7.1.14
   H2O + 2-hydroxy-6-ketononatrienedioate => Fumarate + H+ + 2-Oxopent-4-enoate  (cytosol)
   Genes: KJGGLKMO_01753

43. 2-oxopent-4-enoate hydratase (OP4ENH), EC 4.2.1.80
   H2O + 2-Oxopent-4-enoate => 4-Hydroxy-2-oxopentanoate  (cytosol)
   Genes: KJGGLKMO_01754

44. 4-hydroxy-2-oxopentanoate aldolase (HOPNTAL), EC 4.1.2.n4, 4.1.3.39
   4-Hydroxy-2-oxopentanoate => Acetaldehyde + Pyruvate  (cytosol)
   Genes: KJGGLKMO_01756

45. Aldehyde dehydrogenase (acetaldehyde, NAD) (ALDD2x), EC 1.2.1.3, 1.2.1.5
   Acetaldehyde + H2O + Nicotinamide adenine dinucleotide => Acetate + 2 H+ + Nicotinamide adenine dinucleotide - reduced  (cytosol)
   Genes: KJGGLKMO_01698

46. Aldehyde dehydrogenase (acetaldehyde, NADP) (ALDD2y), EC 1.2.1.-, 1.2.1.4, 1.2.1.5
   Acetaldehyde + H2O + Nicotinamide adenine dinucleotide phosphate => Acetate + 2 H+ + Nicotinamide adenine dinucleotide phosphate - reduced  (cytosol)
   Genes: KJGGLKMO_01913 or KJGGLKMO_02418 or KJGGLKMO_02741 or KJGGLKMO_03680

47. 3-(3-hydroxy-phenyl)propionate hydroxylase (3HPPPNH), EC 1.14.13.127
   3-(3-hydroxy-phenyl)propionate + H+ + Nicotinamide adenine dinucleotide - reduced + O2 => 3-(2,3-Dihydroxyphenyl)propanoate + H2O + Nicotinamide adenine dinucleotide  (cytosol)
   Genes: KJGGLKMO_01751

48. 2,3-dihydroxypheylpropionate 1,2-dioxygenase (HPPPNDO), EC 1.13.11.16
   3-(2,3-Dihydroxyphenyl)propanoate + O2 => H+ + 2-Hydroxy-6-oxonona-2,4-diene-1,9-dioate  (cytosol)
   Genes: KJGGLKMO_01752

49. 2-hydroxy-6-ketonona-2,4-dienedioic acid hydrolase (HKNDDH), EC 3.7.1.14
   H2O + 2-Hydroxy-6-oxonona-2,4-diene-1,9-dioate => H+ + 2-Oxopent-4-enoate + Succinate  (cytosol)
   Genes: KJGGLKMO_01753

50. Alpha-amylase (AAMYL)
   1,4-alpha-D-glucan => Maltohexaose  (cytosol)
   Genes: KJGGLKMO_01100

51. Amylomaltase (maltohexaose) (AMALT4), EC 2.4.1.25
   Maltose + Maltohexaose => D-Glucose + Maltoheptaose  (cytosol)
   Genes: KJGGLKMO_02901

52. Xylose isomerase (XYLI2), EC 5.3.1.5
   D-Glucose <=> D-Fructose  (cytosol)
   Genes: KJGGLKMO_02763

53. Hexokinase (D-fructose:ATP) (HEX7), EC 2.7.1.1, 2.7.1.4
   ATP + D-Fructose => ADP + D-Fructose 6-phosphate + H+  (cytosol)
   Genes: KJGGLKMO_01791 or KJGGLKMO_04297 or KJGGLKMO_04669 or KJGGLKMO_04808

54. D-fructose 6-phosphate phosphatase (F6PP)
   D-Fructose 6-phosphate + H2O => D-Fructose + Phosphate  (cytosol)
   Genes: KJGGLKMO_01533 or KJGGLKMO_02590 or KJGGLKMO_03144 or KJGGLKMO_04467 or KJGGLKMO_04651

55. Mannitol-1-phosphate 5-dehydrogenase (M1PD), EC 1.1.1.17
   D-Mannitol 1-phosphate + Nicotinamide adenine dinucleotide <=> D-Fructose 6-phosphate + H+ + Nicotinamide adenine dinucleotide - reduced  (cytosol)
   Genes: KJGGLKMO_02733

56. Mannose-6-phosphate isomerase (MAN6PI), EC 5.3.1.8
   D-Mannose 6-phosphate <=> D-Fructose 6-phosphate  (cytosol)
   Genes: KJGGLKMO_00477

57. Sorbitol-6-phosphate dehydrogenase (SBTPD), EC 1.1.1.140
   Nicotinamide adenine dinucleotide + D-Sorbitol 6-phosphate <=> D-Fructose 6-phosphate + H+ + Nicotinamide adenine dinucleotide - reduced  (cytosol)
   Genes: KJGGLKMO_02098

58. Maltodextrin glucosidase (maltoheptaose) (MLTG5), EC 3.2.1.20
   H2O + Maltoheptaose => D-Glucose + Maltohexaose  (cytosol)
   Genes: KJGGLKMO_01799

59. Maltodextrin glucosidase (maltohexaose) (MLTG4), EC 3.2.1.20
   H2O + Maltohexaose => D-Glucose + Maltopentaose  (cytosol)
   Genes: KJGGLKMO_01799

60. Amylomaltase (maltopentaose) (AMALT3), EC 2.4.1.25
   Maltose + Maltopentaose => D-Glucose + Maltohexaose  (cytosol)
   Genes: KJGGLKMO_02901

61. Maltodextrin phosphorylase (maltohexaose) (MLTP2), EC 2.4.1.1
   Maltohexaose + Phosphate <=> D-Glucose 1-phosphate + Maltopentaose  (cytosol)
   Genes: KJGGLKMO_02900

62. Maltodextrin phosphorylase (maltopentaose) (MLTP1), EC 2.4.1.1
   Maltopentaose + Phosphate <=> D-Glucose 1-phosphate + Maltotetraose  (cytosol)
   Genes: KJGGLKMO_02900

63. Maltodextrin phosphorylase (maltoheptaose) (MLTP3), EC 2.4.1.1
   Maltoheptaose + Phosphate <=> D-Glucose 1-phosphate + Maltohexaose  (cytosol)
   Genes: KJGGLKMO_02900

64. Phosphoglucomutase (PGMT), EC 5.4.2.2, 5.4.2.5, 5.4.2.8
   D-Glucose 1-phosphate <=> D-Glucose 6-phosphate  (cytosol)
   Genes: KJGGLKMO_00748 or KJGGLKMO_03000 or KJGGLKMO_04467

65. Fructoselysine phosphate deglycase (FRULYSDG)
   Fructoselysine Phosphate + H2O <=> D-Glucose 6-phosphate + L-Lysine  (cytosol)

66. Alpha,alpha-trehalose-phosphate synthase (UDP-forming) (TRE6PS), EC 2.4.1.15
   D-Glucose 6-phosphate + UDPglucose => H+ + Alpha,alpha'-Trehalose 6-phosphate + UDP  (cytosol)
   Genes: KJGGLKMO_01059

67. Trehalose-6-phosphate hydrolase (TRE6PH), EC 3.2.1.122, 3.2.1.93
   H2O + Alpha,alpha'-Trehalose 6-phosphate => D-Glucose 6-phosphate + D-Glucose  (cytosol)
   Genes: KJGGLKMO_03710

68. Trehalose-phosphatase (TRE6PP), EC 3.1.3.12
   H2O + Alpha,alpha'-Trehalose 6-phosphate => Phosphate + Trehalose  (cytosol)
   Genes: KJGGLKMO_01060

69. Maltose trehalose isomerase (MTI), EC 5.4.99.16
   Trehalose <=> Maltose  (cytosol)
   Genes: KJGGLKMO_00756

70. Amylomaltase (maltotriose) (AMALT1), EC 2.4.1.25
   Maltose + Maltotriose => D-Glucose + Maltotetraose  (cytosol)
   Genes: KJGGLKMO_02901

71. Amylomaltase (maltotetraose) (AMALT2), EC 2.4.1.25
   Maltose + Maltotetraose => D-Glucose + Maltopentaose  (cytosol)
   Genes: KJGGLKMO_02901

72. Maltodextrin glucosidase (maltopentaose) (MLTG3), EC 3.2.1.20, 3.2.1.74
   H2O + Maltopentaose => D-Glucose + Maltotetraose  (cytosol)
   Genes: KJGGLKMO_01799

73. Maltodextrin glucosidase (maltotetraose) (MLTG2)
   H2O + Maltotetraose => D-Glucose + Maltotriose  (cytosol)
   Genes: KJGGLKMO_01799

74. Maltodextrin glucosidase (maltotriose) (MLTG1), EC 3.2.1.20
   H2O + Maltotriose => D-Glucose + Maltose  (cytosol)
   Genes: KJGGLKMO_01799 or KJGGLKMO_03558

75. Alpha,alpha-trehalase (TREH), EC 3.2.1.28
   H2O + Trehalose => 2 D-Glucose  (cytosol)
   Genes: KJGGLKMO_02817

76. TREP
   Phosphate + Trehalose => D-Glucose 1-phosphate + D-Glucose  (cytosol)
   Genes: KJGGLKMO_00749

77. UDPglucose--hexose-1-phosphate uridylyltransferase (UGLT), EC 2.7.7.12
   Alpha-D-Galactose 1-phosphate + UDPglucose <=> D-Glucose 1-phosphate + UDPgalactose  (cytosol)
   Genes: KJGGLKMO_03073

78. UDPglucose 4-epimerase (UDPG4E), EC 5.1.3.2
   UDPglucose <=> UDPgalactose  (cytosol)
   Genes: KJGGLKMO_01321 or KJGGLKMO_01544 or KJGGLKMO_03074 or KJGGLKMO_04409

79. Alpha-amylase (periplasm) (AAMYLpp)
   1,4-alpha-D-glucan => Maltohexaose  (periplasm)
   Genes: KJGGLKMO_02760

80. Arbutin 6-phosphate glucohydrolase (AB6PGH), EC 3.2.1.86
   Arbutin 6-phosphate + H2O => D-Glucose 6-phosphate + Hydroquinone  (cytosol)
   Genes: KJGGLKMO_02109 or KJGGLKMO_02307

81. N-acetylmuramate 6-phosphate hydrolase (ACM6PH), EC 4.2.1.126
   N-acetylmuramate 6-phosphate + H2O => N-Acetyl-D-glucosamine 6-phosphate + D-Lactate  (cytosol)
   Genes: KJGGLKMO_04015

82. N-acetylglucosamine-6-phosphate deacetylase (AGDC), EC 3.5.1.25
   N-Acetyl-D-glucosamine 6-phosphate + H2O => Acetate + D-Glucosamine 6-phosphate  (cytosol)
   Genes: KJGGLKMO_02985 or KJGGLKMO_04069

83. Glucosamine-6-phosphate deaminase (G6PDA), EC 3.5.99.6
   D-Glucosamine 6-phosphate + H2O => D-Fructose 6-phosphate + Ammonium  (cytosol)
   Genes: KJGGLKMO_02986 or KJGGLKMO_04070

84. N-acetylmannosamine 6-phosphate epimerase (AMANAPEr), EC 5.1.3.9
   N-Acetyl-D-mannosamine 6-phosphate <=> N-Acetyl-D-glucosamine 6-phosphate  (cytosol)
   Genes: KJGGLKMO_02183

85. N-Acetylneuraminate lyase (ACNML), EC 4.1.3.3
   N-Acetylneuraminate => N-Acetyl-D-mannosamine + Pyruvate  (cytosol)
   Genes: KJGGLKMO_04150

86. N-acetyl-D-mannosamine kinase (AMANK), EC 2.7.1.60
   N-Acetyl-D-mannosamine + ATP => N-Acetyl-D-mannosamine 6-phosphate + ADP + H+  (cytosol)
   Genes: KJGGLKMO_03996 or KJGGLKMO_04148

87. Adenosine hydrolase (ADNUC), EC 3.2.2.1, 3.2.2.7, 3.2.2.8
   Adenosine + H2O => Adenine + D-Ribose  (cytosol)
   Genes: KJGGLKMO_03550

88. Ribokinase (RBK), EC 2.7.1.15
   ATP + D-Ribose => ADP + H+ + Alpha-D-Ribose 5-phosphate  (cytosol)
   Genes: KJGGLKMO_00370 or KJGGLKMO_02545 or KJGGLKMO_02620 or KJGGLKMO_02876

89. Phosphopentomutase (PPM), EC 5.4.2.2, 5.4.2.7
   Alpha-D-Ribose 1-phosphate <=> Alpha-D-Ribose 5-phosphate  (cytosol)
   Genes: KJGGLKMO_02936 or KJGGLKMO_03594

90. Ribose 5-phosphate phosphatase (R5PP)
   H2O + Alpha-D-Ribose 5-phosphate => Phosphate + D-Ribose  (cytosol)
   Genes: KJGGLKMO_01533 or KJGGLKMO_02590 or KJGGLKMO_02983 or KJGGLKMO_03144 or KJGGLKMO_04467

91. Alcohol dehydrogenase (butanol) (ALCD4), EC 1.1.1.-
   Butanol + Nicotinamide adenine dinucleotide <=> Butanal + H+ + Nicotinamide adenine dinucleotide - reduced  (cytosol)
   Genes: KJGGLKMO_04540

92. Aldehyde dehydrogenase (butanal, NAD) (ALDD4)
   Butanal + H2O + Nicotinamide adenine dinucleotide => Butyrate (n-C4:0) + 2 H+ + Nicotinamide adenine dinucleotide - reduced  (cytosol)

93. Acetyl-CoA:butyrate-CoA transferase (BUTCT), EC 2.8.3.8
   Acetyl-CoA + Butyrate (n-C4:0) => Acetate + Butanoyl-CoA  (cytosol)
   Genes: KJGGLKMO_00580

94. Aldehyde dehydrogenase (phenylacetaldehyde, NAD) (ALDD19xr), EC 1.2.1.39, 1.2.1.5
   H2O + Nicotinamide adenine dinucleotide + Phenylacetaldehyde <=> 2 H+ + Nicotinamide adenine dinucleotide - reduced + Phenylacetic acid  (cytosol)

95. Allantoate amidohydrolase (ALLTAMH), EC 3.5.3.9
   Allantoate + 2 H2O + 2 H+ => CO2 + 2 Ammonium + (-)-Ureidoglycolate  (cytosol)
   Genes: KJGGLKMO_01935

96. Altronate hydrolase (ALTRH), EC 4.2.1.7
   D-Altronate => 2-Dehydro-3-deoxy-D-gluconate + H2O  (cytosol)
   Genes: KJGGLKMO_02516

97. 2-dehydro-3-deoxygluconokinase (DDGLK), EC 2.7.1.178, 2.7.1.45
   2-Dehydro-3-deoxy-D-gluconate + ATP => 2-Dehydro-3-deoxy-D-gluconate 6-phosphate + ADP + H+  (cytosol)
   Genes: KJGGLKMO_02778 or KJGGLKMO_02804

98. L-fucose isomerase (ARABDI), EC 5.3.1.3
   D Arabinose <=> D-Ribulose  (cytosol)
   Genes: KJGGLKMO_02213

99. L-arabinose isomerase (ARAI), EC 5.3.1.4, 5.3.1.5
   L-Arabinose <=> L-Ribulose  (cytosol)
   Genes: KJGGLKMO_03516

100. L-ribulokinase (L-ribulose) (RBK_L1), EC 2.7.1.16
   ATP + L-Ribulose => ADP + H+ + L-Ribulose 5-phosphate  (cytosol)
   Genes: KJGGLKMO_03515

101. L-ribulose-phosphate 4-epimerase (RBP4E), EC 5.1.3.4
   L-Ribulose 5-phosphate <=> D-Xylulose 5-phosphate  (cytosol)
   Genes: KJGGLKMO_02749 or KJGGLKMO_03517 or KJGGLKMO_03770

102. Arginine deiminase (ARGDr), EC 3.5.3.6
   L-Arginine + H2O => L-Citrulline + Ammonium  (cytosol)
   Genes: KJGGLKMO_03694

103. L-ascorbate 6-phosphate lactonase (ASCBPL), EC 3.1.1.-
   L-ascorbate-6-phosphate + H2O => 3-keto-L-gulonate-6-phosphate + H+  (cytosol)
   Genes: KJGGLKMO_03776

104. 3-keto-L-gulonate 6-phosphate decarboxylase (KG6PDC), EC 4.1.1.85
   3-keto-L-gulonate-6-phosphate + H+ => CO2 + L-Xylulose 5-phosphate  (cytosol)
   Genes: KJGGLKMO_02751 or KJGGLKMO_03772

105. L-xylulose 5-phosphate 3-epimerase (X5PL3E), EC 5.-.-.-, 5.1.3.22
   L-Xylulose 5-phosphate => L-Ribulose 5-phosphate  (cytosol)
   Genes: KJGGLKMO_02750 or KJGGLKMO_03771

106. 6-phospho-beta-glucosidase (BGLA1)
   6-Phospho-beta-D-glucosyl-(1,4)-D-glucose + H2O => D-Glucose 6-phosphate + D-Glucose  (cytosol)
   Genes: KJGGLKMO_00234 or KJGGLKMO_02109

107. 3,5-cyclic-nucleotide phosphodiesterase (CDGUNPD)
   Cyclic diguanosine monophosphate + H2O => 5-Phosphoguanylyl(3->5)guanosine + H+  (cytosol)
   Genes: KJGGLKMO_00773 or KJGGLKMO_01301 or KJGGLKMO_01302 or KJGGLKMO_01984 or KJGGLKMO_02800 or KJGGLKMO_02805 or KJGGLKMO_02812 or KJGGLKMO_03941 or KJGGLKMO_04006 or KJGGLKMO_04266 or KJGGLKMO_04580